Lactobacillus paracasei N1115 (Tjmoutinho/Lactobacillus): Exchange and demand reactions
Organism: Lacticaseibacillus paracasei N1115
106 reactions.

Boundary reactions, extracellular, both ways: H+; L-methionine R-oxide; Pb; Glycine; L-alanylglycine; ala-L-Thr-L; ala-L-glu-L; Salicin; Cd2+; GLUM; D-Fructose; Glycerol-3-phosphate; H2O; Cu2+; D-Mannitol; Cys-Gly; GLCN; NH3; hexanesulfonate; Fe2+; Maltose; Glycerol; Gly-Met; Phosphate; L-Methionine; Choline sulfate; Zn2+; Choline; ala-L-asp-L; Sucrose; Melibiose; ethanesulfonate; Dulcose; Taurine; Gly-Phe; D-Serine; L-Serine; Xylose; D-Methionine; N-Acetyl-D-glucosamine; Butyro-betaine; Gly-Cys; Ursin; LACT; XAN; Gly-Gln; Riboflavin; Amylotriose; Sorbitol; D-Alanine; Mg; D-Mannose; Thyminose; Isethionate; butanesulfonate; L-Lysine; BET; Gly-Tyr; fe3; Na+; Mn2+; Co2+; ARSENOBETAINE; L-Methionine S-oxide; Hg2+; Ala-Leu; L-Cysteate; gly-asp-L; D-Glucose; MOPS; TRHL; D-Ribose; crotonobetaine; Sulfoacetate; gly-pro-L; Maltohexaose; Gly-Leu; O2; gly-glu-L; methanesulfonate; Ala-Gln; Uracil; L-Glutamine; met-L-ala-L; gly-asn-L; K+; Ala-His; Thiamin; CELB; L-Inositol; CO2; ocdca; Heme; Sulfate; Cl-; L-Isoleucine; Nicotinamide ribonucleotide; Menaquinone 7; Ca2+; L-Arginine; L-Tryptophan; PAN; L-Valine; Spermidine; Folate.

Boundary reactions, cytosol, both ways: Biomass.